# Base excision repair - Pseudoalteromonas sp. CuT4-3
KEGG pathway pscu03410
Organism: Pseudoalteromonas sp. CuT4-3 (Prokaryotes > Bacteria > other Gammaproteobacteria > Pseudoalteromonas)
Genes are placed on KEGG's reference pathway by orthology. The organism may not use every step.
Only part of this genome's gene assignments is listed here.
Class: Genetic Information Processing > Replication and repair

Genes:
  ung (VOI46_02855): uracil-DNA glycosylase [K03648; EC 3.2.2.27]
